ML_bin_5_pep (JianfengLiu1/Biohydrogen_GEMs_iMeta): Threonine and Lysine Metabolism
Organism: an organism or community that the file does not name
14 reactions and 11 genes.
The model file names no subsystems; reactions are grouped by the subsystem or pathway that their identifiers have in BiGG, VMH, KEGG or MetaCyc, so a group may be only a fragment of its pathway.

- L-Aspartate + ATP ⇌ 4-Phospho-L-aspartate + ADP in the cytosol. Aspartate kinase (EC 2.7.2.4), encoded by ML_bin_5_GM000663 or ML_bin_5_GM001727. Rhea 23776, 23777; KEGG R00480; MetaNetX MNXR96085.
- L-Aspartate 4-semialdehyde + NADP+ + Phosphate ⇌ 4-Phospho-L-aspartate + H+ + NADPH in the cytosol. Aspartate-semialdehyde dehydrogenase (EC 1.2.1.11), no gene assigned. Rhea 24284, 24285; KEGG R02291; MetaNetX MNXR96039.
- L-Allo-threonine + NADP+ ⇌ L-2-Amino-3-oxobutanoate + H+ + NADPH in the cytosol. L-allo-threonine dehydrogenase (EC 1.1.1.381), no gene assigned. Rhea 30055, 30056; KEGG R10851; MetaNetX MNXR96121.
- L-Homoserine + NADP+ ⇌ L-Aspartate 4-semialdehyde + H+ + NADPH in the cytosol. Homoserine dehydrogenase (NADPH) (EC 1.1.1.3), encoded by ML_bin_5_GM001725. Rhea 15761, 15762; KEGG R01775; MetaNetX MNXR100734.
- L-Aspartate 4-semialdehyde + Pyruvate → 2,3-Dihydrodipicolinate + 2 H2O + H+ in the cytosol. Dihydrodipicolinate synthase, encoded by ML_bin_5_GM001337. Rhea 14845, 14846; MetaNetX MNXR125801.
- 2,3-Dihydrodipicolinate + H+ + NADPH → NADP+ + 2,3,4,5-Tetrahydrodipicolinate in the cytosol. Dihydrodipicolinate reductase (NADPH) (EC 1.3.1.26), encoded by ML_bin_5_GM000346. MetaNetX MNXR134418.
- H2O + Succinyl-CoA + 2,3,4,5-Tetrahydrodipicolinate → CoA + N-Succinyl-2-L-amino-6-oxoheptanedioate in the cytosol. Tetrahydrodipicolinate succinylase (EC 2.3.1.117), no gene assigned. Rhea 17325, 17326; KEGG R04365; MetaNetX MNXR104806.
- 2-Oxoglutarate + N-Succinyl-LL-2,6-diaminoheptanedioate ⇌ L-Glutamate + N-Succinyl-2-L-amino-6-oxoheptanedioate in the cytosol. Succinyldiaminopimelate transaminase (EC 2.6.1.17), encoded by ML_bin_5_GM001335 or ML_bin_5_GM001798. Rhea 11960, 11961; KEGG R04475; MetaNetX MNXR104301.
- H2O + N-Succinyl-LL-2,6-diaminoheptanedioate → LL-2,6-Diaminoheptanedioate + Succinate in the cytosol. Succinyl-diaminopimelate desuccinylase (EC 3.5.1.18), no gene assigned. Rhea 22608, 22609; KEGG R02734; MetaNetX MNXR104300.
- LL-2,6-Diaminoheptanedioate ⇌ Meso-2,6-Diaminoheptanedioate in the cytosol. Diaminopimelate epimerase (EC 5.1.1.7), encoded by ML_bin_5_GM001086. Rhea 15393, 15394; KEGG R02735; MetaNetX MNXR97143.
- Meso-2,6-Diaminoheptanedioate + H+ → CO2 + L-Lysine in the cytosol. Diaminopimelate decarboxylase (EC 4.1.1.20), encoded by ML_bin_5_GM001336. Rhea 15101, 15102; KEGG R00451; MetaNetX MNXR97141.
- L-Allo-threonine → Acetaldehyde + Glycine in the cytosol. L-allo-Threonine Aldolase, encoded by ML_bin_5_GM002108.
- H2O + O-Phospho-L-homoserine → Phosphate + L-Threonine in the cytosol. Threonine synthase (EC 4.2.3.1), encoded by ML_bin_5_GM000614. Rhea 10840, 10841; KEGG R01466; MetaNetX MNXR104846.
- L-Threonine → Acetaldehyde + Glycine in the cytosol. Threonine aldolase (EC 4.1.2.48, 4.1.2.5), encoded by ML_bin_5_GM002108. Rhea 19625, 19626; KEGG R00751; MetaNetX MNXR104833.

Genes: ML_bin_5_GM000663, ML_bin_5_GM001727, ML_bin_5_GM001336, ML_bin_5_GM001086, ML_bin_5_GM000346, ML_bin_5_GM001337, ML_bin_5_GM001725, ML_bin_5_GM001335, ML_bin_5_GM001798, ML_bin_5_GM002108, ML_bin_5_GM000614